iDK1463 (sys-bio/antimony): Valine, leucine, and isoleucine metabolism
Organism: an organism or community that the file does not name
17 reactions and 17 genes.
The model file names no subsystems; reactions are grouped by the subsystem or pathway that their identifiers have in BiGG, VMH, KEGG or MetaCyc, so a group may be only a fragment of its pathway.

1. 3-isopropylmalate dehydrogenase (IPMD), EC 1.1.1.85
   3-Carboxy-2-hydroxy-4-methylpentanoate + NAD+ => 3-Carboxy-4-methyl-2-oxopentanoate + H+ + NADH  (cytosol)
   Genes: leuB [ECOLIN_RS00395]

2. 2-Oxo-4-methyl-3-carboxypentanoate decarboxylation (OMCDC), EC 1.1.1.85
   3-Carboxy-4-methyl-2-oxopentanoate + H+ => 4-Methyl-2-oxopentanoate + CO2  (cytosol)
   Genes: none (spontaneous)

3. Leucine transaminase (irreversible) (LEUTAi), EC 2.6.1.42, 2.6.1.6, 2.6.1.67
   4-Methyl-2-oxopentanoate + L-Glutamate => L-Leucine + 2-Oxoglutarate  (cytosol)
   Genes: ilvE [ECOLIN_RS21660] or tyrB [ECOLIN_RS23420]

4. Isoleucine transaminase (ILETA), EC 2.6.1.42
   L-Isoleucine + 2-Oxoglutarate <=> (S)-3-Methyl-2-oxopentanoate + L-Glutamate  (cytosol)
   Genes: ilvE [ECOLIN_RS21660]

5. Valine transaminase (VALTA), EC 2.6.1.42, 2.6.1.6
   L-Valine + 2-Oxoglutarate <=> 3-Methyl-2-oxobutanoate + L-Glutamate  (cytosol)
   Genes: ilvE [ECOLIN_RS21660]

6. 2-isopropylmalate synthase (IPPS), EC 2.3.3.13
   3-Methyl-2-oxobutanoate + Acetyl-CoA + H2O => 3-Carboxy-3-hydroxy-4-methylpentanoate + CoA + H+  (cytosol)
   Genes: leuA [ECOLIN_RS00400]

7. 2-isopropylmalate hydratase (IPPMIb), EC 4.2.1.33
   2-Isopropylmaleate + H2O <=> 3-Carboxy-3-hydroxy-4-methylpentanoate  (cytosol)
   Genes: leuD [ECOLIN_RS00385] and leuC [ECOLIN_RS00390]

8. Valine-pyruvate aminotransferase (VPAMTr), EC 2.6.1.66
   3-Methyl-2-oxobutanoate + L-Alanine <=> Pyruvate + L-Valine  (cytosol)
   Genes: avtA [ECOLIN_RS20425]

9. 2-aceto-2-hydroxybutanoate synthase (ACHBS), EC 2.2.1.6
   2-Oxobutanoate + H+ + Pyruvate => (S)-2-Aceto-2-hydroxybutanoate + CO2  (cytosol)
   Genes: (ilvN [ECOLIN_RS21175] and ilvB [ECOLIN_RS21180]) or (ilvI [ECOLIN_RS00415] and ilvH [ECOLIN_RS00420])

10. Ketol-acid reductoisomerase (2-Acetolactate) (KARA2), EC 1.1.1.86
   (S)-2-Aceto-2-hydroxybutanoate + H+ + NADPH <=> (R)-2,3-Dihydroxy-3-methylpentanoate + NADP+  (cytosol)
   Genes: ilvC [ECOLIN_RS21680]

11. Dihydroxy-acid dehydratase (2,3-dihydroxy-3-methylpentanoate) (DHAD2), EC 4.2.1.9
   (R)-2,3-Dihydroxy-3-methylpentanoate => (S)-3-Methyl-2-oxopentanoate + H2O  (cytosol)
   Genes: ilvD [ECOLIN_RS21665]

12. Acetolactate synthase (ACLS), EC 2.2.1.6
   H+ + 2 Pyruvate => (S)-2-Acetolactate + CO2  (cytosol)
   Genes: (ilvI [ECOLIN_RS00415] and ilvH [ECOLIN_RS00420]) or (ilvN [ECOLIN_RS21175] and ilvB [ECOLIN_RS21180])

13. Ketol-acid reductoisomerase (2,3-dihydroxy-3-methylbutanoate) (KARA1), EC 1.1.1.86, 1.1.1.383
   (R)-2,3-Dihydroxy-3-methylbutanoate + NADP+ <=> (S)-2-Acetolactate + H+ + NADPH  (cytosol)
   Genes: ilvC [ECOLIN_RS21680]

14. Dihydroxy-acid dehydratase (2,3-dihydroxy-3-methylbutanoate) (DHAD1), EC 4.2.1.9
   (R)-2,3-Dihydroxy-3-methylbutanoate => 3-Methyl-2-oxobutanoate + H2O  (cytosol)
   Genes: ilvD [ECOLIN_RS21665]

15. 3-isopropylmalate dehydratase (IPPMIa), EC 4.2.1.33
   3-Carboxy-2-hydroxy-4-methylpentanoate <=> 2-Isopropylmaleate + H2O  (cytosol)
   Genes: leuD [ECOLIN_RS00385] and leuC [ECOLIN_RS00390]

16. L-threonine deaminase (THRD_L), EC 4.3.1.19
   L-Threonine => 2-Oxobutanoate + Ammonium  (cytosol)
   Genes: ilvA [ECOLIN_RS21670] or tdcB [ECOLIN_RS17940]

17. 3-hydroxyisobutyryl-CoA hydrolase (3HBCOAHL), EC 3.1.2.4
   (S)-3-Hydroxyisobutyryl-CoA + H2O => 3-Hydroxy-2-methylpropanoate + CoA + H+  (cytosol)
   Genes: C_RS23790 [ECOLIN_RS23380] or C_RS25030 [ECOLIN_RS24420]

Genes: ilvE, leuD, leuC, ilvN, ilvB, ilvI, ilvH, ilvD, tyrB, leuB, ilvC, leuA, ilvA, tdcB, avtA, C_RS23790, C_RS25030